EMBL GEMs Clostridium scindens ATCC 35704: genome-scale metabolic model of Clostridium scindens ATCC 35704
Built automatically with CarveMe from the RefSeq genome (Machado et al. 2018, PMID 30192979).

The model has 1205 reactions, 906 metabolites and 639 genes. Metabolites by compartment: cytosol 658, periplasm 130, extracellular space 118.
The model file names no subsystems; reactions are grouped by the subsystem or pathway that their identifiers have in BiGG, VMH, KEGG or MetaCyc, so a group may be only a fragment of its pathway.

Subsystems (reactions, genes):
- Exchange and demand reactions: 121, 0
- Glycerophospholipid metabolism: 109, 15
- Cell Envelope Biosynthesis: 104, 35
- Cofactor and Prosthetic Group Biosynthesis: 91, 66
- Alternate Carbon Metabolism: 87, 83
- Transport, Inner Membrane: 78, 46
- Nucleotide Salvage Pathway: 70, 48
- Transport: 59, 83
- Transport, extracellular: 39, 20
- Transport, Outer Membrane Porin: 38, 1
- Arginine and proline metabolism: 29, 22
- Inorganic Ion Transport and Metabolism: 23, 13
- Purine and Pyrimidine Biosynthesis: 22, 23
- Glycolysis / Gluconeogenesis: 21, 33
- Valine, leucine, and isoleucine metabolism: 15, 11
- Tyrosine, Tryptophan, and Phenylalanine Metabolism: 15, 17
- Folate Metabolism: 14, 16
- Methionine Metabolism: 13, 9
- Reactions with no subsystem: 13, 11
- Threonine and Lysine Metabolism: 11, 13
- Pentose phosphate pathway: 11, 18
- Pyruvate metabolism: 10, 13
- Cysteine Metabolism: 10, 6
- Histidine metabolism: 9, 11
- Energy Metabolism: 8, 11
- Glycine and Serine Metabolism: 8, 15
- Alanine and Aspartate Metabolism: 7, 6
- Oxidative Phosphorylation: 7, 5
- 4 hydroxyphenylacetate catabolism: 6, 3
- Membrane Lipid Metabolism: 6, 4
- Citric Acid Cycle: 6, 6
- Murein Recycling: 6, 8
- Carbohydrates and related molecules: 6, 2
- Aromatic Compounds Degradation, B Ketoadipate pathway: 5, 1
- Amino acids and related molecules: 5, 4
- Amino Acid Metabolism: 5, 6
- Nitrogen metabolism: 4, 2
- Fatty Acid Metabolism: 4, 0
- Glutamate metabolism: 4, 6
- Glycine, serine, alanine, and threonine metabolism: 4, 4
- Methylglyoxal Metabolism: 4, 6
- Lipopolysaccharide Biosynthesis / Recycling: 4, 0
- Transport, Outer Membrane: 3, 1
- Lysine biosynthesis: 3, 2
- Nucleotide Metabolism: 3, 3
- Glycerolipid metabolism: 3, 4
- Sulfur metabolism: 3, 0
- Pyrimidine metabolism: 3, 2
- Fatty acid activation: 3, 1
- Murein Biosynthesis: 3, 3
- Anaplerotic Reactions: 3, 2
- Aromatic Acid Breakdown: 2, 1
- Tryptophan metabolism: 2, 3
- ATP-driven transport: 2, 3
- Glycine, serine and threonine metabolism: 2, 5
- Alternate Carbon and Nitrogen source, Amines and Polyamines Metabolism: 2, 2
- Butanoate metabolism: 2, 1
- Folate biosynthesis: 2, 2
- Polyprenyl Metabolism: 2, 1
- Fructose and mannose metabolism: 2, 7
- Glyoxylate and dicarboxylate metabolism: 2, 2
- Central Metabolism: 2, 2
- Starch and sucrose metabolism: 2, 2
- Vitamins and Cofactor Biosynthesis: 2, 2
- Biomass and maintenance functions: 2, 3
- TCA cycle: 2, 4
- Gluconeogenesis: 2, 1
- Respiration: 2, 2
- Nucleotides and nucleic acids: 2, 1
- Riboflavin metabolism: 1, 1
- Nucleotides: 1, 1
- Thiamine metabolism: 1, 1
- Redox Metabolism: 1, 1
- Other function: 1, 1
- Fatty Acid Degradation: 1, 1
- Wood Ljungadhl Pathway: 1, 1
- Phosphate and sulfur: 1, 0
- Membrane bioenergetics: 1, 0
- Galactose metabolism: 1, 1
- One carbon pool by folate: 1, 1
- Glyoxylate Metabolism: 1, 1
- Calvin cycle/Pentose phosphate pathway: 1, 1
- Nitrite metabolism: 1, 1
- ICIT transport: 1, 0
- 1 2 Propanediol Catabolism: 1, 0
- NAD Metabolism: 1, 1
- Nicotinate and nicotinamide metabolism: 1, 1
- Nitrate Reduction Pathway: 1, 0
- Tyrosine metabolism: 1, 1
- Photorespiration/Glyoxylate Degredation: 1, 1
- Propanoate metabolism: 1, 1
- Vitamin B6 metabolism: 1, 1
- Raffinose Metabolism: 1, 1
- Alternate Carbon source: 1, 1
- Secondary transporters: 1, 1
- Cofactor Metabolism: 1, 0
- Oxidoreduction of electron transfer metabolites: 1, 0
- SUCC transport: 1, 1
- SUC transport: 1, 0
- Lipopolysaccharide biosynthesis: 1, 1

Biomass reaction Biomass reaction: 0.000215957 10-Formyltetrahydrofolate + 0.497466 L-Alanine + 0.000215957 S-Adenosyl-L-methionine + 0.286451 L-Arginine + 0.233442 L-Asparagine + 0.233442 L-Aspartate + 52.4155 ATP + 0.00504062 Calcium + 0.00504062 Chloride + 0.000557809 Coenzyme A + 9.68419e-05 Co2+ + 0.129292 CTP + 0.000686609 Cu2+ + 0.0886878 L-Cysteine + 0.0253397 DATP + 0.0261638 DCTP + 0.0261638 DGTP + 0.0253397 DTTP + 0.000215957 Flavin adenine dinucleotide oxidized + 0.00650293 Fe2+ + 0.00756142 Fe3+ + 0.254849 L-Glutamine + 0.254849 L-Glutamate + 0.59329 Glycine + 0.208303 GTP + 47.0666 H2O + 0.0917461 L-Histidine + 0.281354 L-Isoleucine + 0.189029 Potassium + 0.436303 L-Leucine + 0.332324 L-Lysine + 0.148832 L-Methionine + 0.00840103 Magnesium + 0.000215957 5,10-Methylenetetrahydrofolate + 0.000669178 Mn2+ + 9.68419e-05 Menaquinol 8 + 0.00177318 Nicotinamide adenine dinucleotide + 0.000432883 Nicotinamide adenine dinucleotide phosphate + 0.179414 L-Phenylalanine + 0.214074 L-Proline + 0.000215957 Pyridoxal 5'-phosphate + 0.000215957 Riboflavin + 0.208977 L-Serine + 0.004201 Sulfate + 0.000215957 5,6,7,8-Tetrahydrofolate + 0.000215957 Thiamine diphosphate + 0.245675 L-Threonine + 0.0550478 L-Tryptophan + 0.133541 L-Tyrosine + 0.0968419 Undecaprenyl-diphospho-N-acetylmuramoyl-(N-acetylglucosamine)-L-ala-D-glu-meso-2,6-diaminopimeloyl-D-ala-D-ala + 0.139553 UTP + 0.409798 L-Valine + 0.000330231 Zinc => 52.2462 ADP + 52.2462 H+ + 52.242 Phosphate + 0.749462 Diphosphate